Pathway: Phenylalanine, tyrosine and tryptophan biosynthesis - Jeongeupia sp. USM3
KEGG pathway jeu00400
Organism: Jeongeupia sp. USM3 (Prokaryotes > Bacteria > Betaproteobacteria > Jeongeupia)
Genes are placed on KEGG's reference pathway by orthology. The organism may not use every step.
Only part of this genome's gene assignments is listed here.
Class: Metabolism > Amino acid metabolism

Shikimate pathway, phosphoenolpyruvate + erythrose-4P => chorismate (module M00022, complete in this genome):
Step 1: Phosphoenolpyruvate + D-Erythrose 4-phosphate => 2-Dehydro-3-deoxy-D-arabino-heptonate 7-phosphate. Phosphoenolpyruvate + D-Erythrose 4-phosphate + H2O <=> 2-Dehydro-3-deoxy-D-arabino-heptonate 7-phosphate + Orthophosphate (R01826, EC 2.5.1.54). Catalysed by 3-deoxy-7-phosphoheptulonate synthase: BJP62_11775; 3-deoxy-7-phosphoheptulonate synthase: BJP62_01920.
Step 2: 2-Dehydro-3-deoxy-D-arabino-heptonate 7-phosphate => 3-Dehydroquinate. 2-Dehydro-3-deoxy-D-arabino-heptonate 7-phosphate <=> 3-Dehydroquinate + Orthophosphate (R03083, EC 4.2.3.4). Catalysed by 3-dehydroquinate synthase: BJP62_09275.
Step 3: 3-Dehydroquinate <=> 3-Dehydroshikimate. 3-Dehydroquinate <=> 3-Dehydroshikimate + H2O (R03084, EC 4.2.1.10). Catalysed by 3-dehydroquinate dehydratase II: BJP62_16820.
Step 4: 3-Dehydroshikimate <=> Shikimate. Shikimate + NADP+ <=> 3-Dehydroshikimate + NADPH + H+ (R02413, EC 1.1.1.25). Catalysed by shikimate dehydrogenase: BJP62_13480.
Step 5: Shikimate => Shikimate 3-phosphate. ATP + Shikimate <=> ADP + Shikimate 3-phosphate (R02412, EC 2.7.1.71). Catalysed by shikimate kinase: BJP62_09280.
Step 6: Shikimate 3-phosphate <=> 5-O-(1-Carboxyvinyl)-3-phosphoshikimate. Phosphoenolpyruvate + Shikimate 3-phosphate <=> Orthophosphate + 5-O-(1-Carboxyvinyl)-3-phosphoshikimate (R03460, EC 2.5.1.19). Catalysed by 3-phosphoshikimate 1-carboxyvinyltransferase: BJP62_06620.
Step 7: 5-O-(1-Carboxyvinyl)-3-phosphoshikimate => Chorismate. 5-O-(1-Carboxyvinyl)-3-phosphoshikimate <=> Chorismate + Orthophosphate (R01714, EC 4.2.3.5). Catalysed by chorismate synthase: BJP62_15945.

Tryptophan biosynthesis, chorismate => tryptophan (module M00023, complete in this genome):
Step 1: Chorismate => Anthranilate. Chorismate + Ammonia <=> Anthranilate + Pyruvate + H2O (R00985, EC 4.1.3.27). Catalysed by anthranilate synthase component I: BJP62_01070; anthranilate synthase component II: BJP62_01065. Alternatively: Chorismate + L-Glutamine <=> Anthranilate + Pyruvate + L-Glutamate (R00986, EC 4.1.3.27). Catalysed by anthranilate synthase component I: BJP62_01070; anthranilate synthase component II: BJP62_01065.
Step 2: Anthranilate <=> N-(5-Phospho-D-ribosyl)anthranilate. N-(5-Phospho-D-ribosyl)anthranilate + Diphosphate <=> Anthranilate + 5-Phospho-alpha-D-ribose 1-diphosphate (R01073, EC 2.4.2.18). Catalysed by anthranilate phosphoribosyltransferase: BJP62_01055.
Step 3: N-(5-Phospho-D-ribosyl)anthranilate <=> 1-(2-Carboxyphenylamino)-1-deoxy-D-ribulose 5-phosphate (R03509, EC 5.3.1.24). Catalysed by phosphoribosylanthranilate isomerase: BJP62_01240.
Step 4: 1-(2-Carboxyphenylamino)-1-deoxy-D-ribulose 5-phosphate <=> Indoleglycerol phosphate. 1-(2-Carboxyphenylamino)-1-deoxy-D-ribulose 5-phosphate <=> Indoleglycerol phosphate + CO2 + H2O (R03508, EC 4.1.1.48). Catalysed by indole-3-glycerol phosphate synthase: trpC (BJP62_01050).
Step 5: Indoleglycerol phosphate <=> L-Tryptophan. L-Serine + Indoleglycerol phosphate <=> L-Tryptophan + D-Glyceraldehyde 3-phosphate + H2O (R02722, EC 4.2.1.20). Catalysed by tryptophan synthase alpha chain: BJP62_01250; tryptophan synthase beta chain: BJP62_01245.

Phenylalanine biosynthesis, chorismate => phenylpyruvate => phenylalanine (module M00024, complete in this genome):
Step 1: Chorismate <=> Prephenate (R01715, EC 5.4.99.5). Catalysed by chorismate mutase / prephenate dehydratase: BJP62_00160.
Step 2: Prephenate => Phenylpyruvate. Prephenate <=> Phenylpyruvate + H2O + CO2 (R01373, EC 4.2.1.51). Catalysed by chorismate mutase / prephenate dehydratase: BJP62_00160.
Step 3: Phenylpyruvate <=> L-Phenylalanine. L-Phenylalanine + 2-Oxoglutarate <=> Phenylpyruvate + L-Glutamate (R00694, EC 2.6.1.57, 2.6.1.9). Catalysed by histidinol-phosphate aminotransferase: BJP62_00170, BJP62_06840; aromatic-amino-acid transaminase: BJP62_09325.

Tyrosine biosynthesis, chorismate => HPP => tyrosine (module M00025, complete in this genome):
Step 1: Chorismate <=> Prephenate. Reaction R01715 (BJP62_00160), as in step 1 of module M00024.
Step 2: Prephenate <=> 3-(4-Hydroxyphenyl)pyruvate. Prephenate + NAD+ <=> 3-(4-Hydroxyphenyl)pyruvate + CO2 + NADH + H+ (R01728, EC 1.3.1.12). Catalysed by prephenate dehydrogenase: BJP62_01930.
Step 3: 3-(4-Hydroxyphenyl)pyruvate <=> L-Tyrosine. L-Tyrosine + 2-Oxoglutarate <=> 3-(4-Hydroxyphenyl)pyruvate + L-Glutamate (R00734, EC 2.6.1.57, 2.6.1.9). Catalysed by histidinol-phosphate aminotransferase: BJP62_00170, BJP62_06840; aromatic-amino-acid transaminase: BJP62_09325.

Further reactions:
- Prephenate => L-Arogenate. Oxaloacetate + L-Arogenate <=> L-Aspartate + Prephenate (R01731, EC 2.6.1.57). Catalysed by aromatic-amino-acid transaminase: BJP62_09325.
- L-Arogenate => L-Phenylalanine. L-Arogenate <=> L-Phenylalanine + H2O + CO2 (R00691, EC 4.2.1.51). Catalysed by chorismate mutase / prephenate dehydratase: BJP62_00160.
- Indoleglycerol phosphate <=> Indole. Indoleglycerol phosphate <=> Indole + D-Glyceraldehyde 3-phosphate (R02340, EC 4.2.1.20). Catalysed by tryptophan synthase alpha chain: BJP62_01250; tryptophan synthase beta chain: BJP62_01245.
- Indole => L-Tryptophan. L-Serine + Indole <=> L-Tryptophan + H2O (R00674, EC 4.2.1.20). Catalysed by tryptophan synthase alpha chain: BJP62_01250; tryptophan synthase beta chain: BJP62_01245.

Modules complete in this genome:
- Shikimate pathway, phosphoenolpyruvate + erythrose-4P => chorismate (M00022)
- Tryptophan biosynthesis, chorismate => tryptophan (M00023)
- Phenylalanine biosynthesis, chorismate => phenylpyruvate => phenylalanine (M00024)
- Tyrosine biosynthesis, chorismate => HPP => tyrosine (M00025)
